# Peroxisome - Stenotrophomonas sp. 169
KEGG pathway steq04146
Organism: Stenotrophomonas sp. 169 (Prokaryotes > Bacteria > other Gammaproteobacteria > Stenotrophomonas)
The steps and any description are KEGG's general ones. This genome's genes are matched to them by orthology.
Only part of this genome's gene assignments is listed here.
Class: Cellular Processes > Transport and catabolism

Genes
ICJ04_16380: NADP-dependent isocitrate dehydrogenase [K00031; EC 1.1.1.42]
ICJ04_10280: hydroxymethylglutaryl-CoA lyase [K01640; EC 4.1.3.4]
ICJ04_17175: hydroxymethylglutaryl-CoA lyase [K01640; EC 4.1.3.4]
ICJ04_10170: long-chain fatty acid--CoA ligase [K01897; EC 6.2.1.3]
nudC (ICJ04_16450): NAD(+) diphosphatase [K03426; EC 3.6.1.22]
ICJ04_01435: catalase family peroxidase [K03781; EC 1.11.1.6]
ICJ04_12895: catalase [K03781; EC 1.11.1.6]
ICJ04_15615: catalase [K03781; EC 1.11.1.6]
ICJ04_07315: superoxide dismutase [K04564; EC 1.15.1.1]
ICJ04_12070: superoxide dismutase [K04564; EC 1.15.1.1]
ICJ04_00645: superoxide dismutase family protein [K04565; EC 1.15.1.1]
ICJ04_00650: superoxide dismutase family protein [K04565; EC 1.15.1.1]
